# De Novo Triacylglycerol Biosynthesis TG(20:2(11Z,14Z)/14:1(9Z)/20:5(5Z,8Z,11Z,14Z,17Z)) (SMP0160176)

Organism: Bos taurus
Category: Metabolite Pathway / Metabolic
Propagated by homology from SMP0034526

## Description
A triglyceride (TG, triacylglycerol, TAG, or triacylglyceride) is an ester derived from glycerol and three fatty acids. Triglycerides are the main constituents of body fat in humans and other animals, as well as vegetable fat. They are also present in the blood to enable the bidirectional transference of adipose fat and blood glucose from the liver, and are a major component of human skin oils. (Wikipedia) De novo biosynthesis of triglycerides is also known as the phosphatidic acid pathway, and it is mainly associated with the liver and adipose tissue. All membrane-localized enzymes are coloured dark green in the image. First, dihydroxyacetone phosphate (or glycerone phosphate) from glycolysis is used by the cytosolic enzyme glycerol-3-phosphate dehydrogenase [NAD(+)] to synthesize sn-glycerol 3-phosphate. Second, the mitochondrial outer membrane enzyme glycerol-3-phosphate acyltransferase esterifies an acyl-group to the sn-1 position of sn-glycerol 3-phosphate to form 1-acyl-sn-glycerol 3-phosphate (lysophosphatidic acid or LPA). The next three steps are localized to the endoplasmic reticulum membrane. The enzyme 1-acyl-sn-glycerol-3-phosphate acyltransferase converts LPA into phosphatidic acid (1,2-diacyl-sn-glycerol 3-phosphate) by esterifying an acyl-group to the sn-2 position of the glycerol backbone. Next, magnesium-dependent phosphatidate phosphatase catalyzes the conversion of phosphatidic acid into diacylglycerol. Last, the enzyme diacylglycerol O-acyltransferase synthesizes triacylglycerol from diacylglycerol and a fatty acyl-CoA.

## Proteins
Glycerol-3-phosphate dehydrogenase [NAD(+)], cytoplasmic (GPD1, Q5EA88)

## Metabolites
Coenzyme A; DG(20:2(11Z,14Z)/14:1(9Z)/0:0); Dihydroxyacetone phosphate; Eicosadienoyl-CoA; Eicosapentaenoyl-CoA; Glycerol 3-phosphate; Hydrogen Ion; LysoPA(20:2(11Z,14Z)/0:0); Myristoleoyl-CoA; NAD; NADH; PA(20:2(11Z,14Z)/14:1(9Z)); Phosphate; TG(20:2(11Z,14Z)/14:1(9Z)/20:5(5Z,8Z,11Z,14Z,17Z)); Water

## Reactions among these elements
1. Dihydroxyacetone phosphate + NADH => Glycerol 3-phosphate + NAD; enzyme: Glycerol-3-phosphate dehydrogenase [NAD(+)], cytoplasmic (GPD1)
2. Eicosadienoyl-CoA + Glycerol 3-phosphate => Coenzyme A + LysoPA(20:2(11Z,14Z)/0:0); enzyme: Glycerol-3-phosphate acyltransferase (GNPAT)
3. LysoPA(20:2(11Z,14Z)/0:0) + Myristoleoyl-CoA => Coenzyme A + PA(20:2(11Z,14Z)/14:1(9Z)); enzyme: 1-Acyl-sn-glycerol-3-phosphate acyltransferase
4. PA(20:2(11Z,14Z)/14:1(9Z)) + Water => DG(20:2(11Z,14Z)/14:1(9Z)/0:0) + Phosphate; enzyme: Phosphatidate phosphatase
5. DG(20:2(11Z,14Z)/14:1(9Z)/0:0) + Eicosapentaenoyl-CoA => TG(20:2(11Z,14Z)/14:1(9Z)/20:5(5Z,8Z,11Z,14Z,17Z)) + Coenzyme A; enzyme: Diacylglycerol O-acyltransferase

## References
PMID 16305752, PMID 16276094, PMID 11860120, PMID 19393038, PMID 11827942, PMID 12077321